One subsystem of 1965661.0 (lanl/friendlyNets), a genome-scale metabolic model of Pseudoflavonifractor sp. An85: 6 reactions and 1 gene.
The model file names no subsystems; reactions are grouped by the subsystem or pathway that their identifiers have in BiGG, VMH, KEGG or MetaCyc, so a group may be only a fragment of its pathway.

- Hexanoyl-CoA + Acetyl-CoA ⇌ 3-Oxooctanoyl-CoA + CoA in the cytosol. Hexanoyl-CoA:acetyl-CoA C-acyltransferase (EC 2.3.1.16), encoded by WP_087257894.1.
- Acetyl-CoA + Octanoyl-CoA ⇌ 3-Oxodecanoyl-CoA + CoA in the cytosol. Octanoyl-CoA:acetyl-CoA C-acyltransferase (EC 2.3.1.16), encoded by WP_087257894.1 or WP_087257894.1.
- Myristoyl-CoA + Acetyl-CoA ⇌ 3-Oxopalmitoyl-CoA + CoA in the cytosol. myristoyl-CoA:acetylCoA C-myristoyltransferase (EC 2.3.1.155, 2.3.1.16), encoded by WP_087257894.1.
- Acetyl-CoA + Decanoyl-CoA ⇌ 3-Oxododecanoyl-CoA + CoA in the cytosol. Decanoyl-CoA:acetyl-CoA C-acyltransferase (EC 2.3.1.16), encoded by WP_087257894.1 or WP_087257894.1.
- Acetyl-CoA + Butyryl-CoA ⇌ 3-Oxohexanoyl-CoA + CoA in the cytosol. butanoyl-CoA:acetyl-CoA C-butanoyltransferase (EC 2.3.1.16, 2.3.1.9), encoded by WP_087257894.1 or WP_087257894.1.
- Acetyl-CoA + Lauroyl-CoA ⇌ 3-Oxotetradecanoyl-CoA + CoA in the cytosol. Lauroyl-CoA:acetyl-CoA C-acyltransferase (EC 2.3.1.16), encoded by WP_087257894.1 or WP_087257894.1.

Subsystem: Fatty acid elongation